Biosynthesis of nucleotide sugars - Enterobacter cloacae subsp. dissolvens SDM
KEGG pathway enl01250
Organism: Enterobacter cloacae subsp. dissolvens SDM (Prokaryotes > Bacteria > Enterobacteria > Enterobacter)
Derived from the reference map by orthology, which does not show that the pathway is active here.
Only part of this genome's gene assignments is listed here.
Class: Pathway map

UDP-MurNAc biosynthesis, Fru-6P => UDP-MurNAc (module M00995, complete in this genome):
Step 1: D-Fructose 6-phosphate => D-Glucosamine 6-phosphate. L-Glutamine + D-Fructose 6-phosphate <=> L-Glutamate + D-Glucosamine 6-phosphate (R00768, EC 2.6.1.16). Catalysed by glutamine---fructose-6-phosphate transaminase (isomerizing): A3UG_22900.
Step 2: D-Glucosamine 6-phosphate => alpha-D-Glucosamine 1-phosphate. alpha-D-Glucosamine 1-phosphate <=> D-Glucosamine 6-phosphate (R02060, EC 5.4.2.10). Catalysed by phosphoglucosamine mutase: glmM (A3UG_20160).
Step 3: alpha-D-Glucosamine 1-phosphate => N-Acetyl-alpha-D-glucosamine 1-phosphate. Acetyl-CoA + alpha-D-Glucosamine 1-phosphate <=> CoA + N-Acetyl-alpha-D-glucosamine 1-phosphate (R05332, EC 2.3.1.157). Catalysed by bifunctional UDP-N-acetylglucosamine pyrophosphorylase / glucosamine-1-phosphate N-acetyltransferase: glmU (A3UG_22895).
Step 4: N-Acetyl-alpha-D-glucosamine 1-phosphate => UDP-N-acetyl-alpha-D-glucosamine. UTP + N-Acetyl-alpha-D-glucosamine 1-phosphate <=> Diphosphate + UDP-N-acetyl-alpha-D-glucosamine (R00416, EC 2.7.7.23). Catalysed by bifunctional UDP-N-acetylglucosamine pyrophosphorylase / glucosamine-1-phosphate N-acetyltransferase: glmU.
Step 5: UDP-N-acetyl-alpha-D-glucosamine => UDP-N-acetyl-3-(1-carboxyvinyl)-D-glucosamine. Reaction R00660.
Step 6: UDP-N-acetyl-3-(1-carboxyvinyl)-D-glucosamine => UDP-N-acetylmuramate. UDP-N-acetylmuramate + NAD+ <=> UDP-N-acetyl-3-(1-carboxyvinyl)-D-glucosamine + NADH + H+ (R03191, EC 1.3.1.98). Catalysed by UDP-N-acetylmuramate dehydrogenase: murB (A3UG_21925). Alternatively: UDP-N-acetylmuramate + NADP+ <=> UDP-N-acetyl-3-(1-carboxyvinyl)-D-glucosamine + NADPH + H+ (R03192, EC 1.3.1.98). Catalysed by UDP-N-acetylmuramate dehydrogenase: murB.

dTDP-L-Rha biosynthesis, Glc-1P => dTDP-L-Rha (module M00793, complete in this genome):
Step 1: D-Glucose 1-phosphate => dTDP-glucose. dTTP + D-Glucose 1-phosphate <=> Diphosphate + dTDP-glucose (R02328, EC 2.7.7.24). Catalysed by glucose-1-phosphate thymidylyltransferase: A3UG_15115.
Step 2: dTDP-glucose => dTDP-4-oxo-6-deoxy-D-glucose. dTDP-glucose <=> dTDP-4-oxo-6-deoxy-D-glucose + H2O (R06513, EC 4.2.1.46). Catalysed by dTDP-glucose 4,6-dehydratase: A3UG_15125.
Step 3: dTDP-4-oxo-6-deoxy-D-glucose <=> dTDP-4-dehydro-beta-L-rhamnose (R06514, EC 5.1.3.13). Catalysed by dTDP-4-dehydrorhamnose 3,5-epimerase: A3UG_15110.
Step 4: dTDP-4-dehydro-beta-L-rhamnose => dTDP-L-rhamnose. dTDP-L-rhamnose + NADP+ <=> dTDP-4-dehydro-beta-L-rhamnose + NADPH + H+ (R02777, EC 1.1.1.133). Catalysed by dTDP-4-dehydrorhamnose reductase: A3UG_15120.

dTDP-D-Fuc4NAc biosynthesis, Glc-1P => dTDP-D-Fuc4NAc (module M01025, complete in this genome):
Step 1: D-Glucose 1-phosphate => dTDP-glucose. Reaction R02328 (A3UG_15115), as in step 1 of module M00793.
Step 2: dTDP-glucose => dTDP-4-oxo-6-deoxy-D-glucose. Reaction R06513 (A3UG_15125), as in step 2 of module M00793.
Step 3: dTDP-4-oxo-6-deoxy-D-glucose => dTDP-4-amino-4,6-dideoxy-D-galactose. dTDP-4-amino-4,6-dideoxy-D-galactose + 2-Oxoglutarate <=> dTDP-4-oxo-6-deoxy-D-glucose + L-Glutamate (R04438, EC 2.6.1.59). Catalysed by dTDP-4-amino-4,6-dideoxygalactose transaminase: A3UG_22195.
Step 4: dTDP-4-amino-4,6-dideoxy-D-galactose => dTDP-4-acetamido-4,6-dideoxy-alpha-D-galactose. Acetyl-CoA + dTDP-4-amino-4,6-dideoxy-D-galactose <=> CoA + dTDP-4-acetamido-4,6-dideoxy-alpha-D-galactose (R10142, EC 2.3.1.210). Catalysed by dTDP-4-amino-4,6-dideoxy-D-galactose acyltransferase: A3UG_22200.

UDP-Glc biosynthesis, Glc => UDP-Glc (module M00549, complete in this genome):
Step 1: alpha-D-Glucose => alpha-D-Glucose 6-phosphate. ATP + alpha-D-Glucose <=> ADP + alpha-D-Glucose 6-phosphate (R01786, EC 2.7.1.2). Catalysed by glucokinase: glk (A3UG_16355).
Step 2: alpha-D-Glucose 6-phosphate => D-Glucose 1-phosphate. D-Glucose 1-phosphate <=> alpha-D-Glucose 6-phosphate (R00959, EC 5.4.2.2). Catalysed by phosphoglucomutase: A3UG_06405.
Step 3: D-Glucose 1-phosphate => UDP-glucose. UTP + D-Glucose 1-phosphate <=> Diphosphate + UDP-glucose (R00289, EC 2.7.7.9). Catalysed by UTP--glucose-1-phosphate uridylyltransferase: A3UG_13020, A3UG_15130.

GDP-Man biosynthesis, Fru-6P => GDP-Man (module M01000, complete in this genome):
Step 1: D-Fructose 6-phosphate <=> D-Mannose 6-phosphate. D-Mannose 6-phosphate <=> D-Fructose 6-phosphate (R00772, EC 5.3.1.8). Catalysed by mannose-6-phosphate isomerase: A3UG_09765.
Step 2: D-Mannose 6-phosphate <=> D-Mannose 1-phosphate (R01818, EC 5.4.2.8). Catalysed by phosphomannomutase: A3UG_15160.
Step 3: D-Mannose 1-phosphate => GDP-mannose. GTP + D-Mannose 1-phosphate <=> Diphosphate + GDP-mannose (R00885, EC 2.7.7.13). Catalysed by mannose-1-phosphate guanylyltransferase: cpsB (A3UG_15165).

UDP-Gal biosynthesis, Gal => UDP-Gal (module M00554, complete in this genome):
Step 1: alpha-D-Galactose => alpha-D-Galactose 1-phosphate. ATP + alpha-D-Galactose <=> ADP + alpha-D-Galactose 1-phosphate (R01092, EC 2.7.1.6). Catalysed by galactokinase: A3UG_06625.
Step 2: alpha-D-Galactose 1-phosphate => UDP-alpha-D-galactose. UDP-glucose + alpha-D-Galactose 1-phosphate <=> D-Glucose 1-phosphate + UDP-alpha-D-galactose (R00955, EC 2.7.7.12). Catalysed by UDPglucose--hexose-1-phosphate uridylyltransferase: A3UG_06630.

GDP-L-Fuc biosynthesis, GDP-Man => GDP-L-Fuc (module M01016, complete in this genome):
Step 1: GDP-mannose => GDP-4-dehydro-6-deoxy-D-mannose. GDP-mannose <=> GDP-4-dehydro-6-deoxy-D-mannose + H2O (R00888, EC 4.2.1.47). Catalysed by GDPmannose 4,6-dehydratase: A3UG_15185.
Step 2: GDP-4-dehydro-6-deoxy-D-mannose => GDP-L-fucose. GDP-L-fucose + NADP+ <=> GDP-4-dehydro-6-deoxy-D-mannose + NADPH + H+ (R05692, EC 1.1.1.271). Catalysed by GDP-L-fucose synthase: A3UG_15180.

UDP-GlcA/GalA biosynthesis, UDP-Glc => UDP-GlcA => UDP-GalA (module M00999, complete in this genome):
Step 1: UDP-glucose => UDP-glucuronate. UDP-glucose + H2O + 2 NAD+ <=> UDP-glucuronate + 2 NADH + 2 H+ (R00286, EC 1.1.1.22). Catalysed by UDPglucose 6-dehydrogenase: A3UG_15075.
Step 2: UDP-glucuronate <=> UDP-D-galacturonate (R01385, EC 5.1.3.6). Catalysed by UDP-glucuronate 4-epimerase: A3UG_15070.

UDP-ManNAcA biosynthesis, UDP-GlcNAc => UDP-ManNAcA (module M01014, complete in this genome):
Step 1: UDP-N-acetyl-alpha-D-glucosamine <=> UDP-N-acetyl-D-mannosamine (R00420, EC 5.1.3.14). Catalysed by UDP-N-acetylglucosamine 2-epimerase (non-hydrolysing): A3UG_22210.
Step 2: UDP-N-acetyl-D-mannosamine => UDP-N-acetyl-D-mannosaminouronate. UDP-N-acetyl-D-mannosamine + 2 NAD+ + H2O <=> UDP-N-acetyl-D-mannosaminouronate + 2 NADH + 2 H+ (R03317, EC 1.1.1.336). Catalysed by UDP-N-acetyl-D-mannosaminuronic acid dehydrogenase: wecC (A3UG_22205).

Further reactions:
  Sedoheptulose 7-phosphate <=> D-glycero-beta-D-manno-Heptose 7-phosphate (R05645, EC 5.3.1.28). Catalysed by D-sedoheptulose 7-phosphate isomerase: gmhA (A3UG_04460).
  ADP-D-glycero-beta-D-manno-heptose <=> ADP-L-glycero-beta-D-manno-heptose (R05176, EC 5.1.3.20). Catalysed by ADP-L-glycero-D-manno-heptose 6-epimerase: rfaD (A3UG_00770).
  D-Arabinose 5-phosphate => 3-Deoxy-D-manno-octulosonate 8-phosphate. 3-Deoxy-D-manno-octulosonate 8-phosphate + Orthophosphate <=> Phosphoenolpyruvate + D-Arabinose 5-phosphate + H2O (R03254, EC 2.5.1.55). Catalysed by 2-dehydro-3-deoxyphosphooctonate aldolase (KDO 8-P synthase): A3UG_13155.
  Sedoheptulose 7-phosphate <=> D-glycero-alpha-D-manno-Heptose 7-phosphate (R09769, EC 5.3.1.28). Catalysed by D-sedoheptulose 7-phosphate isomerase: gmhA.
  1,6-Anhydro-N-acetyl-beta-muramate => N-Acetylmuramic acid 6-phosphate. ATP + 1,6-Anhydro-N-acetyl-beta-muramate + H2O <=> ADP + N-Acetylmuramic acid 6-phosphate (R12755, EC 2.7.1.170). Catalysed by anhydro-N-acetylmuramic acid kinase: anmK (A3UG_09655).
  UDP-glucose <=> UDP-alpha-D-galactose (R00291, EC 5.1.3.2). Catalysed by UDP-glucose 4-epimerase: A3UG_06635.
  UDP-L-Ara4O => UDP-L-Ara4N. UDP-L-Ara4O + L-Glutamate <=> UDP-L-Ara4N + 2-Oxoglutarate (R07659, EC 2.6.1.87). Catalysed by UDP-4-amino-4-deoxy-L-arabinose-oxoglutarate aminotransferase: A3UG_21630.
  D-Glucose 1-phosphate => ADP-glucose. ATP + D-Glucose 1-phosphate <=> Diphosphate + ADP-glucose (R00948, EC 2.7.7.27). Catalysed by glucose-1-phosphate adenylyltransferase: glgC (A3UG_21295).
  alpha-D-Glucose 6-phosphate <=> D-Fructose 6-phosphate (R13199, EC 5.3.1.9). Catalysed by glucose-6-phosphate isomerase: pgi (A3UG_01395).
  D-Fructose => D-Fructose 6-phosphate. ATP + D-Fructose <=> ADP + D-Fructose 6-phosphate (R00760, EC 2.7.1.4). Catalysed by fructokinase: A3UG_04875, A3UG_11590.

Modules complete in this genome:
  CMP-KDO biosynthesis, ribulose-5P => CMP-KDO (M00063)
  ADP-LDmanHep biosynthesis, sedoheptulose-7P => ADP-LDmanHep (M00064)
  UDP-Glc biosynthesis, Glc => UDP-Glc (M00549)
  Und-P-alpha-L-Ara4N biosynthesis, UDP-Glc => UDP-L-Ara4FN => Und-P-alpha-L-Ara4N (M00761)
  UDP-Gal biosynthesis, Gal => UDP-Gal (M00554)
  dTDP-L-Rha biosynthesis, Glc-1P => dTDP-L-Rha (M00793)
  UDP-GlcNAc biosynthesis, prokaryotes, Fru-6P => UDP-GlcNAc (M00909)
  UDP-MurNAc biosynthesis, Fru-6P => UDP-MurNAc (M00995)
  GDP-L-Fuc biosynthesis, GDP-Man => GDP-L-Fuc (M01016)
  UDP-GlcA/GalA biosynthesis, UDP-Glc => UDP-GlcA => UDP-GalA (M00999)
  UDP-ManNAcA biosynthesis, UDP-GlcNAc => UDP-ManNAcA (M01014)
  dTDP-D-Fuc4NAc biosynthesis, Glc-1P => dTDP-D-Fuc4NAc (M01025)
  GDP-Man biosynthesis, Fru-6P => GDP-Man (M01000)
